MD3 (SystemsBioinformatics/pub-data): Lipopolysaccharide Biosynthesis / Recycling
Organism: Lactiplantibacillus plantarum WCFS1
8 reactions and 5 genes.

1. O16 antigen (flippase, cytoplasm to periplasm)
   O16 antigen undecaprenyl diphosphate [cytosol] => O16 antigen undecaprenyl diphosphate [periplasm]
   Genes: lp_1179 [lp_1179_b2037]

2. KDO(2)-lipid IV A transport via ABC system (periplasm)
   ATP [cytosol] + H2O [cytosol] + KDO(2)-lipid IV(A) [cytosol] => ADP [cytosol] + H+ [cytosol] + KDO(2)-lipid IV(A) [periplasm] + Phosphate [cytosol]
   Genes: lp_3648 [lp_3648_Gmet_2349]

3. Geobacter metallireucens modelified lipid A transport via ABC system (periplasm)
   ATP [cytosol] + H2O [cytosol] + Heptosyl-glucosyl-heptosyl-heptosyl-kdo2-lipidA [cytosol] => ADP [cytosol] + H+ [cytosol] + Heptosyl-glucosyl-heptosyl-heptosyl-kdo2-lipidA [periplasm] + Phosphate [cytosol]
   Genes: lp_3648 [lp_3648_Gmet_2349]

4. Lipid A transport via ABC system (periplasm)
   ATP [cytosol] + H2O [cytosol] + KDO(2)-lipid (A) [cytosol] => ADP [cytosol] + H+ [cytosol] + KDO(2)-lipid (A) [periplasm] + Phosphate [cytosol]
   Genes: lp_3648 [lp_3648_Gmet_2349]

5. Geobacter metallireucens modelified lipid A transport via ABC system (periplasm)
   ATP [cytosol] + H2O [cytosol] + Heptosyl-glucosyl-heptosyl-heptosyl-kdo2-lipidA (glucosediamine) [cytosol] => ADP [cytosol] + H+ [cytosol] + Heptosyl-glucosyl-heptosyl-heptosyl-kdo2-lipidA (glucosediamine) [periplasm] + Phosphate [cytosol]
   Genes: lp_3648 [lp_3648_Gmet_2349]

6. UDP-N-acetylglucosamine acyltransferase, EC 2.3.1.129
   (R)-3-Hydroxytetradecanoyl-[acyl-carrier protein] + UDP-N-acetyl-D-glucosamine <=> Acyl carrier protein + UDP-3-O-(3-hydroxytetradecanoyl)-N-acetylglucosamine  (cytosol)
   Genes: lp_1629 [lp_1629_b1094]

7. Undecaprenyl phosphate-L-Ara4FN transferase
   Undecaprenyl phosphate + Uridine 5''-diphospho-{beta}-4-deoxy-4-formamido-L-arabinose => Undecaprenyl phosphate-4-amino-4-formyl-L-arabinose + UDP  (cytosol)
   Genes: lp_1430 [lp_1430_b2254]

8. 3-deoxy -D-manno-octulosonic -acid 8-phosphate synthase, EC 2.5.1.55
   D-Arabinose 5-phosphate + H2O + Phosphoenolpyruvate => 3-Deoxy-D-manno-octulosonate 8-phosphate + Phosphate  (cytosol)
   Genes: lp_1085 [lp_1085_b1215]